Streptomycin biosynthesis in Neisseria weaveri
Subsystem of 28091.9 (emmamglass/PATHGENN), a genome-scale metabolic model of Neisseria weaveri. It holds 6 reactions and 8 genes.
The model file names no subsystems; reactions are grouped by the subsystem or pathway that their identifiers have in BiGG, VMH, KEGG or MetaCyc, so a group may be only a fragment of its pathway.
The model names genes by KEGG entries, such as nwe:SAMEA3174300_2052. These are probably homologs, not this organism's own genes.

1. Myo-Inositol-1(Or 4)-Monophosphatase (rxn28001_c), EC 3.1.3.25
   Inositol 3-phosphate + H2O -> Phosphate + L-Inositol  (cytosol)
   Genes: nwe:SAMEA3174300_2052 or nwe:SAMEA3174300_1137

2. Hexokinase (rxn34232_c), EC 2.7.1.1, 2.7.1.2
   ATP + D-Glucose <-> ADP + H+ + D-glucose-6-phosphate  (cytosol)
   Genes: nwe:SAMEA3174300_0209 or upi:EJG51_007175

3. Dttp:Alpha-D-Glucose-1-Phosphate Thymidylyltransferase (rxn33715_c), EC 2.7.7.24
   Glucose-1-phosphate + TTP <-> dTDPglucose + PPi  (cytosol)
   Genes: nwe:SAMEA3174300_1175

4. Dtdp-Glucose 4,6-Dehydratase (rxn33182_c), EC 4.2.1.46
   dTDPglucose -> H2O + dTDP-4-oxo-6-deoxy-D-glucose  (cytosol)
   Genes: nwe:SAMEA3174300_1176

5. dTDP-4-dehydro-6-deoxy-D-glucose 3,5-epimerase (rxn02000_c), EC 5.1.3.13
   dTDP-4-oxo-6-deoxy-D-glucose <-> dTDP-4-oxo-L-rhamnose  (cytosol)
   Genes: nwe:SAMEA3174300_1174

6. Dtdp-4-Dehydrorhamnose Reductase (rxn32259_c), EC 1.1.1.133
   NADPH + H+ + dTDP-4-oxo-L-rhamnose <-> dTDP-rhamnose + NADP  (cytosol)
   Genes: nwe:SAMEA3174300_1111